AGORA2 Escherichia coli NCCP15647: Benzoate degradation
Organism: Escherichia coli NCCP15647
3 reactions and 2 genes.

reaction | equation | compartment | EC | gene rule | PMID
3OXCOAT: 3-oxoadipyl-CoA thiolase | CoA + 3-Oxoadipyl-CoA => Acetyl-CoA + Succinyl-CoA | cytosol | 2.3.1.174 | - | -
BZDIOLDH: 1,2-dihydrodihydroxybenzoate dehydrogenase | cis-1,2-dihydroxycyclohexa-3,5-diene-1-carboxylate + NAD+ => Catechol + CO2 + H+ + NADH | cytosol | 1.3.1.25 | WP_000347652.1 | -
BZLFCL: benzoylformate carboxy-lyase | Benzoylformate + H+ <=> Benzaldehyde + CO2 | cytosol | - | WA3_RS0121625 | -

Genes: WP_000347652.1, WA3_RS0121625